Path2Models BMID000000142170: Starch and sucrose metabolism
Organism: Clostridium stercorarium subsp. stercorarium (strain ATCC 35414 / DSM 8532 / NCIMB 11754)
20 reactions and 24 genes.
The model assigns no subsystems; reactions are grouped by the KEGG pathway of their KEGG reaction, so a group may be only a fragment of its pathway. Arrows are two-way because the pipeline did not curate directions.

1. alpha-D-Glucose 6-phosphate ketol-isomerase, EC 5.3.1.9
   beta-D-fructofuranose 6-phosphate(2-) ⇌ alpha-D-glucose 6-phosphate(2-)  (intracellular)
   Genes: Cst_c11030

2. alpha-D-Glucose 1-phosphate 1,6-phosphomutase, EC 5.4.2.10, 5.4.2.2, 5.4.2.5, 5.4.2.6, 5.4.2.8
   alpha-D-glucose 6-phosphate(2-) ⇌ alpha-D-glucose 1-phosphate(2-)  (intracellular)
   Genes: Cst_c14620

3. UTP:alpha-D-glucose-1-phosphate uridylyltransferase, EC 2.7.7.9
   H(+) + diphosphate(3-) + UDP-D-glucose(2-) ⇌ H(+) + UTP (3-) + alpha-D-glucose 1-phosphate(2-)  (intracellular)
   Genes: Cst_c03280

4. ATP:alpha-D-glucose-1-phosphate adenylyltransferase, EC 2.7.7.27
   H(+) + ATP + alpha-D-glucose 1-phosphate(2-) ⇌ diphosphate(3-) + ADP-D-glucose  (intracellular)
   Genes: Cst_c20530 or Cst_c20540

5. ADP-glucose:1,4-alpha-D-glucan 4-alpha-D-glucosyltransferase, EC 2.4.1.21
   linear maltodextrin + ADP ⇌ ADP-D-glucose + linear maltodextrin  (intracellular)
   Genes: Cst_c06200 or Cst_c22090

6. 1,4-alpha-D-Glucan:1,4-alpha-D-glucan 6-alpha-D-(1,4-alpha-D-glucano)-transferase, EC 2.4.1.18
   linear maltodextrin ⇌ starch  (intracellular)
   Genes: Cst_c01040

7. 1,4-alpha-D-Glucan:orthophosphate alpha-D-glucosyltransferase, EC 2.4.1.1
   linear maltodextrin + alpha-D-glucose 1-phosphate(2-) ⇌ starch + phosphate  (intracellular)
   Genes: Cst_c09280 or Cst_c09790

8. 1,4-alpha-D-Glucan:1,4-alpha-D-glucan 4-alpha-D-glycosyltransferase, EC 2.4.1.25
   maltose ⇌ D-glucopyranose + linear maltodextrin  (intracellular)
   Genes: Cst_c09800

9. sucrose:phosphate alpha-D-glucosyltransferase, EC 2.4.1.7
   sucrose + phosphate ⇌ beta-D-fructofuranose + alpha-D-glucose 1-phosphate(2-)  (intracellular)
   Genes: Cst_c22580

10. sucrose alpha-glucohydrolase, EC 3.2.1.20, 3.2.1.21, 3.2.1.22, 3.2.1.26, 3.2.1.48
   sucrose + H2O ⇌ beta-D-fructofuranose + alpha-D-glucose  (intracellular)
   Genes: Cst_c09800

11. ATP:alpha-D-glucose 6-phosphotransferase, EC 2.7.1.1, 2.7.1.2
   H(+) + alpha-D-glucose 6-phosphate(2-) + ADP ⇌ ATP + alpha-D-glucose  (intracellular)
   Genes: Cst_c02940

12. D-Glucoside glucohydrolase, EC 3.2.1.21
   H2O + D-glucoside ⇌ a primary alcohol + alpha-D-glucose  (intracellular)
   Genes: Cst_c02510 or Cst_c03130 or Cst_c03260 or Cst_c12090

13. beta-D-glucuronoside glucuronosohydrolase, EC 3.2.1.31
   acceptor beta-D-glucuronoside + H2O ⇌ D-glucopyranuronate + a primary alcohol  (intracellular)
   Genes: Cst_c13910

14. maltose glucohydrolase, EC 3.2.1.20
   maltose + H2O ⇌ 2 alpha-D-glucose  (intracellular)
   Genes: Cst_c09800

15. alpha-D-Glucose 6-phosphate phosphohydrolase, EC 3.1.3.9
   H2O + alpha-D-glucose 6-phosphate(2-) ⇌ phosphate + alpha-D-glucose  (intracellular)
   Genes: Cst_c02940

16. Pectin pectylhydrolase, EC 3.1.1.11
   H2O + a pectin ⇌ methanol + Pectate  (intracellular)
   Genes: Cst_c26500

17. 1,4-beta-D-Glucan glucohydrolase, EC 3.2.1.21
   H2O + Cellulose ⇌ beta-D-glucose + Cellulose  (intracellular)
   Genes: Cst_c02510 or Cst_c03130 or Cst_c03260 or Cst_c12090

18. cellobiose glucohydrolase, EC 3.2.1.21
   H2O + cellobiose ⇌ 2 beta-D-glucose  (intracellular)
   Genes: Cst_c02510 or Cst_c03130 or Cst_c03260 or Cst_c12090

19. 1,4-(1,3;1,4)-beta-D-Glucan 4-glucanohydrolase, EC 3.2.1.4, 3.2.1.91
   H2O + Cellulose ⇌ cellobiose + Cellulose  (intracellular)
   Genes: Cst_c05890 or Cst_c05900 or Cst_c05910

20. D-xylose xylohydrolase, EC 3.2.1.37
   H2O + 1,4-beta-D-Xylan ⇌ D-xylose + 1,4-beta-D-Xylan  (intracellular)
   Genes: Cst_c08910 or Cst_c25520

Genes: Cst_c11030, Cst_c14620, Cst_c02940, Cst_c13910, Cst_c03280, Cst_c26500, Cst_c02510, Cst_c03130, Cst_c03260, Cst_c12090, Cst_c08910, Cst_c25520, Cst_c09800, Cst_c05890, Cst_c05900, Cst_c05910, Cst_c20530, Cst_c20540, Cst_c01040, Cst_c09280, Cst_c09790, Cst_c06200, Cst_c22090, Cst_c22580